Fructose and mannose metabolism in Ruminococcus sp. UNK.MGS-30 (metagenomic species pangenome msp_0325)
Subsystem of Gut microbiome atlas model msp_0325, a genome-scale metabolic model of Ruminococcus sp. UNK.MGS-30 (metagenomic species pangenome msp_0325). It holds 12 reactions.
The model file names no subsystems; reactions are grouped by the subsystem or pathway that their identifiers have in BiGG, VMH, KEGG or MetaCyc, so a group may be only a fragment of its pathway.

- NAD + Sorbitol <-> NADH + H+ + D-Fructose in the cytosol. D-Glucitol:NAD+ 2-oxidoreductase (EC 1.1.1.14, 1.1.1.15), no gene assigned.
- H+ + D-Fructose + Protein N-pros-phosphohistidine -> D-fructose-1-phosphate + Protein histidine in the cytosol. Protein-N(pai)-phosphohistidine:sugar N(pai)-phosphotransferase (EC 2.7.1.69), no gene assigned.
- ATP + D-fructose-1-phosphate -> ADP + D-fructose-1,6-bisphosphate in the cytosol. ATP:D-fructose-1-phosphate 6-phosphotransferase (EC 2.7.1.56), no gene assigned.
- D-fructose-1-phosphate -> Glycerone-phosphate + D-Glyceraldehyde in the cytosol. D-Fructose 1-phosphate D-glyceraldehyde-3-phosphate-lyase (EC 4.1.2.13), no gene assigned.
- L-Fuculose1-phosphate <-> Glycerone-phosphate + L-Lactaldehyde in the cytosol. L-Fuculose-1-phosphate lactaldehyde-lyase (EC 4.1.2.17), no gene assigned.
- GTP + D-Mannose1-phosphate <-> PPi + GDP-mannose in the cytosol. GTP:alpha-D-mannose-1-phosphate guanylyltransferase (EC 2.7.7.13), no gene assigned.
- GDP-mannose -> H2O + GDP-4-dehydro-D-rhamnose in the cytosol. GDPmannose 4,6-hydro-lyase (EC 4.2.1.47), no gene assigned.
- NADH + H+ + GDP-4-dehydro-D-rhamnose -> NAD + GDP-D-rhamnose in the cytosol. GDP-6-deoxy-D-mannose:NAD+ 4-oxidoreductase (EC 1.1.1.187, 1.1.1.281), no gene assigned.
- NADP + GDP-D-rhamnose <-> NADPH + H+ + GDP-4-dehydro-D-rhamnose in the cytosol. GDP-6-deoxy-D-mannose:NADP+ 4-oxidoreductase (EC 1.1.1.187, 1.1.1.281), no gene assigned.
- ATP + L-Rhamnulose <-> ADP + L-Rhamnulose 1-phosphate in the cytosol. ATP:L-rhamnulose 1-phosphotransferase (EC 2.7.1.5), no gene assigned.
- L-Fucose <-> L-Fuculose in the cytosol. L-Fucose ketol-isomerase (EC 5.3.1.25), no gene assigned.
- ATP + L-Fuculose -> ADP + L-Fuculose1-phosphate in the cytosol. ATP:L-fuculose 1-phosphotransferase (EC 2.7.1.51), no gene assigned.